OptFlux repository model iND750: Alternate Carbon Metabolism
Organism: Saccharomyces cerevisiae S288C
18 reactions and 23 genes.

reaction | equation | compartment | EC | gene rule | PMID
_1,3-beta-glucan synthase | UDPglucose → 1,3-beta-D-Glucan + H+ + UDP | cytosol | 2.4.1.34 | (ELO2 [YCR034W] and GSC2 [YGR032W]) or (ELO2 [YCR034W] and FKS1 [YLR342W]) or (ELO2 [YCR034W] and FKS3 [YMR306W]) | -
glycogen synthase (UDPGlc) | UDPglucose → Glycogen + H+ + UDP | cytosol | 2.4.1.11 | (GSY2 [YLR258W]) or (GSY1 [YFR015C]) | -
glycogen phosphorylase | Glycogen + Phosphate → D-Glucose 1-phosphate | cytosol | 2.4.1.1 | GPH1 [YPR160W] | -
glycogen (starch) synthase | H2O + UDPglucose → (1,4-alpha-D-Glucosyl)n + H+ + UDP | cytosol | 2.4.1.11 | (GSY1 [YFR015C]) or (GSY2 [YLR258W]) | -
_1,4-alpha-glucan branching enzyme | (1,4-alpha-D-Glucosyl)n → Glycogen + H2O | cytosol | 2.4.1.18 | GLC3 [YEL011W] | -
hydroxyacylglutathione hydrolase, mitochondrial | H2O + (R)-S-Lactoylglutathione → Reduced glutathione + H+ + D-Lactate | mitochondria | 3.1.2.6 | GLO4 [YOR040W] | -
D-lactate dehydrogenase, mitochondrial | 2 Ferricytochrome c + D-Lactate → 2 Ferrocytochrome c + Pyruvate | mitochondria | 1.1.2.4 | DLD1 [YDL174C] | -
L-Lactate dehydrogenase, mitochondrial | 2 Ferricytochrome c + L-Lactate → 2 Ferrocytochrome c + Pyruvate | mitochondria | 1.1.2.3 | CYB2 [YML054C] | -
L-sorbitol dehydrogenase (L-sorbose-producing) | NAD+ + L-Sorbitol → H+ + NADH + L-Sorbose | cytosol | 1.1.1.14 | SOR1 [YJR159W] | -
sucrose hydrolyzing enxyme, extracellular | H2O + Sucrose → D-Fructose + D-Glucose | extraorganism | 3.2.1.26 | SUC2 [YIL162W] | -
alpha,alpha-trehalose-phosphate synthase (UDP-forming) | D-Glucose 6-phosphate + UDPglucose → H+ + alpha,alpha'-Trehalose 6-phosphate + UDP | cytosol | 2.4.1.15 | (TPS2 [YDR074W] and TPS1 [YBR126C] and TSL1 [YML100W]) or (TPS3 [YMR261C] and TPS2 [YDR074W] and TPS1 [YBR126C]) | -
trehalose-phosphatase | H2O + alpha,alpha'-Trehalose 6-phosphate → Phosphate + Trehalose | cytosol | 3.1.3.12 | (TPS2 [YDR074W] and TPS1 [YBR126C] and TSL1 [YML100W]) or (TPS3 [YMR261C] and TPS2 [YDR074W] and TPS1 [YBR126C]) | -
alpha,alpha-trehalase | H2O + Trehalose → 2 D-Glucose | cytosol | 3.2.1.28 | (NTH2 [YBR001C]) or (NTH1 [YDR001C]) | -
D-sorbitol reductase | D-Glucose + H+ + NADPH → NADP+ + D-Sorbitol | cytosol | 1.1.1.21 | GRE3 [YHR104W] | -
D-sorbitol dehydrogenase (D-fructose producing) | NAD+ + D-Sorbitol → D-Fructose + H+ + NADH | cytosol | 1.1.1.14 | SOR1 [YJR159W] | -
alpha,alpha-trehalase (vacuolar) | H2O + Trehalose → 2 D-Glucose | vacuole | 3.2.1.28 | ATH1 [YPR026W] | -
hydroxyacylglutathione hydrolase | H2O + (R)-S-Lactoylglutathione → Reduced glutathione + H+ + D-Lactate | cytosol | 3.1.2.6 | GLO2 [YDR272W] | -
lactoylglutathione lyase | Reduced glutathione + Methylglyoxal → (R)-S-Lactoylglutathione | cytosol | 4.4.1.5 | GLO1 [YML004C] | -

Genes: ELO2, GSC2, FKS1, FKS3, DLD1, GLC3, GPH1, GSY2, GSY1, GLO2, GLO4, GLO1, CYB2, SOR1, GRE3, SUC2, TPS2, TPS1, TSL1, TPS3, NTH2, NTH1, ATH1